AGORA2 Escherichia coli KTE175: Ascorbate and aldarate metabolism
Organism: Escherichia coli KTE175
8 reactions and 15 genes.

1. 2-Dehydro-3-deoxy-L-arabinonate hydro-lyase, EC 4.2.1.43
   2-Dehydro-3-deoxy-L-pentonate → 2,5-Dioxopentanoate + Water  (cytosol)
   Genes: A135_RS10225 or WP_000048190.1

2. L-ascorbate 6-phosphate lactonase, EC 3.1.1.-
   L-ascorbate-6-phosphate + Water → 3-keto-L-gulonate-6-phosphate + proton  (cytosol)
   Genes: A135_RS22590

3. galactarate dehydratase, EC 4.2.1.42
   D-Galactarate → 5-Dehydro-4-deoxy-D-glucarate + Water  (cytosol)
   Genes: (WP_001273763.1 or A135_RS04335) or (A135_RS01025 or WP_000699450.1 or WP_001226629.1 or A135_RS10285)

4. 5-dehydro-4-deoxyglucarate aldolase, EC 4.1.2.20
   5-Dehydro-4-deoxy-D-glucarate → 2-Hydroxy-3-oxopropanoate + Pyruvate  (cytosol)
   Genes: A135_RS04345

5. 2-dehydro-3-deoxyglucarate aldolase (EC 4.1.2.20)
   2-Hydroxy-3-oxopropanoate + Pyruvate ⇌ 2-Dehydro-3-deoxy-D-glucarate  (cytosol)
   Genes: A135_RS04345

6. glucarate dehydratase, EC 4.2.1.40
   D-glucarate(2-) → 5-Dehydro-4-deoxy-D-glucarate + Water  (cytosol)
   Genes: WP_000211784.1 or WP_000098246.1 or A135_RS06615

7. D-glucarate hydro-lyase, EC 4.2.1.40
   D-glucarate(2-) → 2-Dehydro-3-deoxy-D-glucarate + Water  (cytosol)
   Genes: WP_000211784.1 or A135_RS06615 or WP_000098246.1

8. L-Gulono-1,4-lactone lactonohydrolase
   L-gulono-1,4-lactone + Water ⇌ L-gulonate + proton  (cytosol)
   Genes: WP_000152940.1 or WP_000635528.1